Model Exported from COBRA Toolbox (hongzhonglu/yeast_GEM_multi_omics_analysis): tRNA metabolism
Organism: Saccharomyces cerevisiae S288C
24 reactions and 26 genes.

1. alanyl-tRNA synthetase (r_0157)
   ATP + L-alanine + tRNA(Ala) → Ala-tRNA(Ala) + AMP + diphosphate  (cytoplasm)
   Genes: ALA1

2. arginyl-tRNA synthetase (r_0209)
   ATP + L-arginine + tRNA(Arg) → AMP + Arg-tRNA(Arg) + diphosphate  (cytoplasm)
   Genes: YDR341C

3. Asparaginyl-tRNA synthetase (r_0212)
   ATP + L-asparagine + tRNA(Asn) → AMP + Asn-tRNA(Asn) + diphosphate  (cytoplasm)
   Genes: DED81

4. asparaginyl-tRNA synthetase, miotchondrial (r_0213)
   ATP + L-asparagine + tRNA(Asn) → AMP + Asn-tRNA(Asn) + diphosphate  (cytoplasm)
   Genes: SLM5

5. Aspartyl-tRNA synthetase (r_0220)
   ATP + L-aspartate + tRNA(Asp) → AMP + Asp-tRNA(Asp) + diphosphate  (cytoplasm)
   Genes: DPS1

6. Aspartyl-tRNA synthetase (r_0221)
   ATP + L-aspartate + tRNA(Asp) → AMP + Asp-tRNA(Asp) + diphosphate  (cytoplasm)
   Genes: MSD1

7. cysteinyl-tRNA synthetase (r_0313)
   ATP + L-cysteine + tRNA(Cys) → AMP + Cys-tRNA(Cys) + diphosphate  (cytoplasm)
   Genes: CRS1

8. glutaminyl-tRNA synthetase (r_0478)
   ATP + L-glutamine + tRNA(Gln) → AMP + diphosphate + Gln-tRNA(Gln)  (cytoplasm)
   Genes: GLN4

9. glutamyl-tRNA synthetase (r_0479)
   ATP + L-glutamate + tRNA(Glu) → AMP + diphosphate + Glu-tRNA(Glu)  (cytoplasm)
   Genes: GUS1

10. glycyl-tRNA synthetase (r_0512)
   ATP + L-glycine + tRNA(Gly) → AMP + diphosphate + Gly-tRNA(Gly)  (cytoplasm)
   Genes: GRS1 or GRS2

11. histidyl-tRNA synthetase (r_0539)
   ATP + L-histidine + tRNA(His) → AMP + diphosphate + His-tRNA(His)  (cytoplasm)
   Genes: HTS1

12. isoleucyl-tRNA synthetase (r_0665)
   ATP + L-isoleucine + tRNA(Ile) → AMP + diphosphate + Ile-tRNA(Ile)  (cytoplasm)
   Genes: ILS1

13. leucyl-tRNA synthetase (r_0701)
   ATP + L-leucine + tRNA(Leu) → AMP + diphosphate + Leu-tRNA(Leu)  (cytoplasm)
   Genes: CDC60

14. leucyl-tRNA synthetase (r_0702)
   ATP + L-leucine + tRNA(Leu) → AMP + diphosphate + Leu-tRNA(Leu)  (cytoplasm)
   Genes: NAM2

15. lysyl-tRNA synthetase (r_0711)
   ATP + L-lysine + tRNA(Lys) → AMP + diphosphate + Lys-tRNA(Lys)  (cytoplasm)
   Genes: KRS1

16. methionyl-tRNA synthetase (r_0729)
   ATP + L-methionine + tRNA(Met) → AMP + diphosphate + Met-tRNA(Met)  (cytoplasm)
   Genes: MES1

17. phenylalanyl-tRNA synthetase (r_0852)
   ATP + L-phenylalanine + tRNA(Phe) → AMP + diphosphate + Phe-tRNA(Phe)  (cytoplasm)
   Genes: FRS2 and FRS1

18. prolyl-tRNA synthetase (r_0941)
   ATP + L-proline + tRNA(Pro) → AMP + diphosphate + Pro-tRNA(Pro)  (cytoplasm)
   Genes: YHR020W
   Note: model.S(601,719) curated (PR #222)

19. seryl-tRNA synthetase (r_0995)
   ATP + L-serine + tRNA(Ser) → AMP + diphosphate + Ser-tRNA(Ser)  (cytoplasm)
   Genes: SES1 or DIA4

20. threonyl-tRNA synthetase (r_1042)
   ATP + L-threonine + tRNA(Thr) → AMP + diphosphate + Thr-tRNA(Thr)  (cytoplasm)
   Genes: THS1

21. tryptophanyl-tRNA synthetase (r_1057)
   ATP + L-tryptophan + tRNA(Trp) → AMP + diphosphate + Trp-tRNA(Trp)  (cytoplasm)
   Genes: WRS1

22. tyrosyl-tRNA synthetase (r_1066)
   ATP + L-tyrosine + tRNA(Tyr) → AMP + diphosphate + Tyr-tRNA(Tyr)  (cytoplasm)
   Genes: TYS1

23. valyl-tRNA synthetase (r_1089)
   ATP + L-valine + tRNA(Val) → AMP + diphosphate + Val-tRNA(Val)  (cytoplasm)
   Genes: VAS1

24. valyl-tRNA synthetase (r_1090)
   ATP + L-valine + tRNA(Val) → AMP + diphosphate + Val-tRNA(Val)  (cytoplasm)
   Genes: VAS1

Genes: ALA1, YDR341C, DED81, SLM5, DPS1, MSD1, CRS1, GLN4, GUS1, GRS1, GRS2, HTS1, ILS1, CDC60, NAM2, KRS1, MES1, FRS2, FRS1, YHR020W, SES1, DIA4, THS1, WRS1, TYS1, VAS1